One subsystem of Gut microbiome atlas model msp_0171, a genome-scale metabolic model of Blautia hansenii (metagenomic species pangenome msp_0171): 3 reactions.
The model file names no subsystems; reactions are grouped by the subsystem or pathway that their identifiers have in BiGG, VMH, KEGG or MetaCyc, so a group may be only a fragment of its pathway.

1. L-Lysine carboxy-lyase, EC 4.1.1.18
   L-Lysine + H+ => CO2 + Cadaverine  (cytosol)

2. Butanoyl-CoA:(acceptor) 2,3-oxidoreductase, EC 1.3.1.44, 1.3.99.2
   NADH + H+ + Crotonyl-CoA => NAD + Butyryl-CoA  (cytosol)

3. 4-Trimethylammoniobutanal:NAD+ 1-oxidoreductase, EC 1.2.1.3, 1.2.1.47
   H2O + NAD + 4-Trimethylammoniobutanal => NADH + 2 H+ + gamma-butyrobetaine  (cytosol)

Subsystem: Lysine degradation